GCF_964246375.1 (pascalaldo/bigg_models_data): Lipid Metabolism
Organism: an organism or community that the file does not name
3 reactions and 3 genes.
The model file names no subsystems; reactions are grouped by the subsystem or pathway that their identifiers have in BiGG, VMH, KEGG or MetaCyc, so a group may be only a fragment of its pathway.

- ATP + (R)-Glycerate → 3-Phospho-D-glycerate + ADP + H+ in the cytosol. Glycerate kinase, encoded by CLOINNGCF_964246375_01320.
- ATP + Glycerol → ADP + Glycerol 3-phosphate + H+ in the cytosol. Glycerol kinase (reversible), encoded by CLOINNGCF_964246375_01985.
- H2O + NAD+ ⇌ AMP + NMN + 2 H+ in the cytosol. NAD diphosphatase, peroxisomal, encoded by CLOINNGCF_964246375_18980.

Genes: CLOINNGCF_964246375_01320, CLOINNGCF_964246375_01985, CLOINNGCF_964246375_18980